Biosynthesis of cofactors - Caminibacter pacificus
KEGG pathway cpaf01240
Organism: Caminibacter pacificus (Prokaryotes > Bacteria > Campylobacterota > Caminibacter)
Derived from the reference map by orthology, which does not show that the pathway is active here.
Class: Pathway map

[Heme biosynthesis, plants and bacteria, glutamate => heme (module M00121, complete in this genome)]
1) L-Glutamate => L-Glutamyl-tRNA(Glu). tRNA(Glu) + L-Glutamate + ATP <=> L-Glutamyl-tRNA(Glu) + Diphosphate + AMP (R05578, EC 6.1.1.17, 6.1.1.24). Catalysed by glutamyl-tRNA synthetase: C6V80_00540; nondiscriminating glutamyl-tRNA synthetase: C6V80_03560.
2) L-Glutamyl-tRNA(Glu) => (S)-4-Amino-5-oxopentanoate. L-Glutamyl-tRNA(Glu) + NADPH + H+ <=> (S)-4-Amino-5-oxopentanoate + tRNA(Glu) + NADP+ (R04109, EC 1.2.1.70). Catalysed by glutamyl-tRNA reductase: C6V80_06665.
3) (S)-4-Amino-5-oxopentanoate => 5-Aminolevulinate. 5-Aminolevulinate <=> (S)-4-Amino-5-oxopentanoate (R02272, EC 5.4.3.8). Catalysed by glutamate-1-semialdehyde 2,1-aminomutase: hemL (C6V80_02940).
4) 5-Aminolevulinate => Porphobilinogen. 2 5-Aminolevulinate <=> Porphobilinogen + 2 H2O (R00036, EC 4.2.1.24). Catalysed by porphobilinogen synthase: hemB (C6V80_06655).
5) Porphobilinogen => Hydroxymethylbilane. 4 Porphobilinogen + H2O <=> Hydroxymethylbilane + 4 Ammonia (R00084, EC 2.5.1.61). Catalysed by hydroxymethylbilane synthase: hemC (C6V80_06650).
6) Hydroxymethylbilane => Uroporphyrinogen III. Hydroxymethylbilane <=> Uroporphyrinogen III + H2O (R03165, EC 4.2.1.75). Catalysed by uroporphyrinogen-III synthase: C6V80_04960.
7) Uroporphyrinogen III => Coproporphyrinogen III. Uroporphyrinogen III <=> Coproporphyrinogen III + 4 CO2 (R03197, EC 4.1.1.37). Catalysed by uroporphyrinogen decarboxylase: C6V80_06660.
8) Coproporphyrinogen III => Protoporphyrinogen IX. Coproporphyrinogen III + 2 S-Adenosyl-L-methionine <=> Protoporphyrinogen IX + 2 CO2 + 2 L-Methionine + 2 5'-Deoxyadenosine (R06895, EC 1.3.98.3). Catalysed by oxygen-independent coproporphyrinogen III oxidase: hemN (C6V80_06645).
9) Protoporphyrinogen IX => Protoporphyrin. Protoporphyrinogen IX + 3 Oxygen <=> Protoporphyrin + 3 Hydrogen peroxide (R03222, EC 1.3.3.4). Catalysed by protoporphyrinogen/coproporphyrinogen III oxidase: hemG (C6V80_06760).
10) Protoporphyrin => Heme. Protoporphyrin + Fe2+ <=> Heme + 2 H+ (R00310, EC 4.98.1.1). Catalysed by protoporphyrin/coproporphyrin ferrochelatase: hemH (C6V80_03285).

[Riboflavin biosynthesis, plants and bacteria, GTP => riboflavin/FMN/FAD (module M00125, complete in this genome)]
1) GTP => 2,5-Diamino-6-(5-phospho-D-ribosylamino)pyrimidin-4(3H)-one. GTP + 4 H2O <=> Formate + 2,5-Diamino-6-(5-phospho-D-ribosylamino)pyrimidin-4(3H)-one + 2 Orthophosphate (R00425, EC 3.5.4.25). Catalysed by GTP cyclohydrolase II: ribA (C6V80_07340); 3,4-dihydroxy 2-butanone 4-phosphate synthase / GTP cyclohydrolase II: C6V80_03290.
2) 2,5-Diamino-6-(5-phospho-D-ribosylamino)pyrimidin-4(3H)-one => 5-Amino-6-(5'-phosphoribosylamino)uracil. 2,5-Diamino-6-(5-phospho-D-ribosylamino)pyrimidin-4(3H)-one + H2O <=> 5-Amino-6-(5'-phosphoribosylamino)uracil + Ammonia (R03459, EC 3.5.4.26). Catalysed by diaminohydroxyphosphoribosylaminopyrimidine deaminase / 5-amino-6-(5-phosphoribosylamino)uracil reductase: ribD (C6V80_01810).
3) 5-Amino-6-(5'-phosphoribosylamino)uracil => 5-Amino-6-(5'-phospho-D-ribitylamino)uracil. 5-Amino-6-(5'-phospho-D-ribitylamino)uracil + NADP+ <=> 5-Amino-6-(5'-phosphoribosylamino)uracil + NADPH + H+ (R03458, EC 1.1.1.193). Catalysed by diaminohydroxyphosphoribosylaminopyrimidine deaminase / 5-amino-6-(5-phosphoribosylamino)uracil reductase: ribD.
4) 5-Amino-6-(5'-phospho-D-ribitylamino)uracil => 5-Amino-6-(1-D-ribitylamino)uracil. 5-Amino-6-(5'-phospho-D-ribitylamino)uracil + H2O <=> 5-Amino-6-(1-D-ribitylamino)uracil + Orthophosphate (R07280, EC 3.1.3.104). Catalysed by 5-amino-6-(5-phospho-D-ribitylamino)uracil phosphatase: C6V80_01800.
5) New starting compound: D-Ribulose 5-phosphate => L-3,4-Dihydroxybutan-2-one 4-phosphate. D-Ribulose 5-phosphate <=> L-3,4-Dihydroxybutan-2-one 4-phosphate + Formate (R07281, EC 4.1.99.12). Catalysed by 3,4-dihydroxy 2-butanone 4-phosphate synthase / GTP cyclohydrolase II: C6V80_03290.
6) 5-Amino-6-(1-D-ribitylamino)uracil + L-3,4-Dihydroxybutan-2-one 4-phosphate => 6,7-Dimethyl-8-(D-ribityl)lumazine. 5-Amino-6-(1-D-ribitylamino)uracil + L-3,4-Dihydroxybutan-2-one 4-phosphate <=> 6,7-Dimethyl-8-(D-ribityl)lumazine + 2 H2O + Orthophosphate (R04457, EC 2.5.1.78). Catalysed by 6,7-dimethyl-8-ribityllumazine synthase: C6V80_09560.
7) 6,7-Dimethyl-8-(D-ribityl)lumazine => Riboflavin. 2 6,7-Dimethyl-8-(D-ribityl)lumazine <=> Riboflavin + 5-Amino-6-(1-D-ribitylamino)uracil (R00066, EC 2.5.1.9). Catalysed by riboflavin synthase: ribE (C6V80_00170).
8) Riboflavin => FMN. ATP + Riboflavin <=> ADP + FMN (R00549, EC 2.7.1.26). Catalysed by riboflavin kinase / FMN adenylyltransferase: C6V80_04900.
9) FMN => FAD. ATP + FMN <=> Diphosphate + FAD (R00161, EC 2.7.7.2). Catalysed by riboflavin kinase / FMN adenylyltransferase: C6V80_04900.

[Pyrimidine ribonucleotide biosynthesis, UMP => UDP/UTP,CDP/CTP (module M00052, complete in this genome)]
1) UMP <=> UDP. ATP + UMP <=> ADP + UDP (R00158, EC 2.7.4.22). Catalysed by uridylate kinase: C6V80_02345.
2) UDP <=> UTP. ATP + UDP <=> ADP + UTP (R00156, EC 2.7.4.6). Catalysed by nucleoside-diphosphate kinase: C6V80_02135.
3) UTP => CTP. ATP + UTP + Ammonia <=> ADP + Orthophosphate + CTP (R00571, EC 6.3.4.2). Catalysed by CTP synthase: C6V80_01575. Alternatively: ATP + UTP + L-Glutamine + H2O <=> ADP + Orthophosphate + CTP + L-Glutamate (R00573, EC 6.3.4.2). Catalysed by CTP synthase: C6V80_01575.
4) CTP <=> CDP. ATP + CDP <=> ADP + CTP (R00570, EC 2.7.4.6). Catalysed by nucleoside-diphosphate kinase: C6V80_02135.

[NAD biosynthesis, aspartate => quinolinate => NAD (module M00115, complete in this genome)]
1) L-Aspartate => Iminoaspartate. L-Aspartate + Oxygen <=> Iminoaspartate + Hydrogen peroxide (R00481, EC 1.4.3.16). Catalysed by L-aspartate oxidase: nadB (C6V80_04945).
2) Iminoaspartate => Quinolinate. Quinolinate + 2 H2O + Orthophosphate <=> Iminoaspartate + Glycerone phosphate (R04292, EC 2.5.1.72). Catalysed by quinolinate synthase: nadA (C6V80_08080).
3) Quinolinate => Nicotinate D-ribonucleotide. Nicotinate D-ribonucleotide + Diphosphate + CO2 <=> Quinolinate + 5-Phospho-alpha-D-ribose 1-diphosphate (R03348, EC 2.4.2.19). Catalysed by nicotinate-nucleotide pyrophosphorylase (carboxylating): C6V80_08085.
4) Nicotinate D-ribonucleotide => Deamino-NAD+. ATP + Nicotinate D-ribonucleotide <=> Diphosphate + Deamino-NAD+ (R03005, EC 2.7.7.18). Catalysed by nicotinate-nucleotide adenylyltransferase: nadD (C6V80_07505).
5) Deamino-NAD+ => NAD+. ATP + Deamino-NAD+ + Ammonia <=> AMP + Diphosphate + NAD+ (R00189, EC 6.3.1.5). Catalysed by NAD+ synthase: C6V80_07065.

[Pantothenate biosynthesis, valine/L-aspartate => pantothenate (module M00119, complete in this genome)]
1) L-Valine <=> 3-Methyl-2-oxobutanoic acid. L-Valine + 2-Oxoglutarate <=> 3-Methyl-2-oxobutanoic acid + L-Glutamate (R01214, EC 2.6.1.42). Catalysed by branched-chain amino acid aminotransferase: C6V80_00990.
2) 3-Methyl-2-oxobutanoic acid => 2-Dehydropantoate. 5,10-Methylenetetrahydrofolate + 3-Methyl-2-oxobutanoic acid + H2O <=> Tetrahydrofolate + 2-Dehydropantoate (R01226, EC 2.1.2.11). Catalysed by 3-methyl-2-oxobutanoate hydroxymethyltransferase: panB (C6V80_06120).
3) 2-Dehydropantoate => (R)-Pantoate. (R)-Pantoate + NADP+ <=> 2-Dehydropantoate + NADPH + H+ (R02472, EC 1.1.1.169). Catalysed by 2-dehydropantoate 2-reductase: C6V80_02875.
4) New starting compound: L-Aspartate => beta-Alanine. L-Aspartate <=> beta-Alanine + CO2 (R00489, EC 4.1.1.11). Catalysed by aspartate 1-decarboxylase: C6V80_08815.
5) (R)-Pantoate + beta-Alanine => Pantothenate. ATP + (R)-Pantoate + beta-Alanine <=> AMP + Diphosphate + Pantothenate (R02473, EC 6.3.2.1). Catalysed by pantoate--beta-alanine ligase: C6V80_02075.

[Coenzyme A biosynthesis, pantothenate => CoA (module M00120, complete in this genome)]
1) Pantothenate => D-4'-Phosphopantothenate. ATP + Pantothenate <=> ADP + D-4'-Phosphopantothenate (R03018, EC 2.7.1.33). Catalysed by type III pantothenate kinase: C6V80_07035.
2) D-4'-Phosphopantothenate => (R)-4'-Phosphopantothenoyl-L-cysteine. CTP + D-4'-Phosphopantothenate + L-Cysteine <=> CMP + Diphosphate + (R)-4'-Phosphopantothenoyl-L-cysteine (R04231, EC 6.3.2.5). Catalysed by phosphopantothenoylcysteine decarboxylase / phosphopantothenate---cysteine ligase: coaBC (C6V80_02845).
3) (R)-4'-Phosphopantothenoyl-L-cysteine => Pantetheine 4'-phosphate. (R)-4'-Phosphopantothenoyl-L-cysteine <=> Pantetheine 4'-phosphate + CO2 (R03269, EC 4.1.1.36). Catalysed by phosphopantothenoylcysteine decarboxylase / phosphopantothenate---cysteine ligase: coaBC.
4) Pantetheine 4'-phosphate => Dephospho-CoA. ATP + Pantetheine 4'-phosphate <=> Diphosphate + Dephospho-CoA (R03035, EC 2.7.7.3). Catalysed by pantetheine-phosphate adenylyltransferase: coaD (C6V80_05905).
5) Dephospho-CoA => CoA. ATP + Dephospho-CoA <=> ADP + CoA (R00130, EC 2.7.1.24). Catalysed by dephospho-CoA kinase: C6V80_00110.

[Biotin biosynthesis, pimeloyl-ACP/CoA => biotin (module M00123, complete in this genome)]
1) Pimeloyl-[acyl-carrier protein] => 8-Amino-7-oxononanoate. Pimeloyl-[acyl-carrier protein] + L-Alanine <=> 8-Amino-7-oxononanoate + Acyl-carrier protein + CO2 (R10124, EC 2.3.1.47). Catalysed by 8-amino-7-oxononanoate synthase: C6V80_00570.
2) New starting compound: Pimeloyl-CoA => 8-Amino-7-oxononanoate. Pimeloyl-CoA + L-Alanine <=> 8-Amino-7-oxononanoate + CoA + CO2 (R03210, EC 2.3.1.47). Catalysed by 8-amino-7-oxononanoate synthase: C6V80_00570.
3) 8-Amino-7-oxononanoate => 7,8-Diaminononanoate. S-Adenosyl-L-methionine + 8-Amino-7-oxononanoate <=> S-Adenosyl-4-methylthio-2-oxobutanoate + 7,8-Diaminononanoate (R03231, EC 2.6.1.62). Catalysed by adenosylmethionine---8-amino-7-oxononanoate aminotransferase: C6V80_05080.
4) 7,8-Diaminononanoate => Dethiobiotin. ATP + 7,8-Diaminononanoate + CO2 <=> ADP + Orthophosphate + Dethiobiotin (R03182, EC 6.3.3.3). Catalysed by dethiobiotin synthetase: bioD (C6V80_01020).
5) Dethiobiotin => Biotin. Dethiobiotin + Sulfur donor + 2 S-Adenosyl-L-methionine + 2 e- + 2 H+ <=> Biotin + 2 L-Methionine + 2 5'-Deoxyadenosine (R01078, EC 2.8.1.6). Catalysed by biotin synthase: C6V80_00530.

[Molybdenum cofactor biosynthesis, GTP => molybdenum cofactor (module M00880, complete in this genome)]
1) GTP => (8S)-3',8-Cyclo-7,8-dihydroguanosine 5'-triphosphate. GTP + S-Adenosyl-L-methionine + Reduced acceptor <=> (8S)-3',8-Cyclo-7,8-dihydroguanosine 5'-triphosphate + 5'-Deoxyadenosine + L-Methionine + Acceptor (R09394, EC 4.1.99.22). Catalysed by GTP 3',8-cyclase: moaA (C6V80_03215).
2) (8S)-3',8-Cyclo-7,8-dihydroguanosine 5'-triphosphate => Precursor Z. (8S)-3',8-Cyclo-7,8-dihydroguanosine 5'-triphosphate + H2O <=> Precursor Z + Diphosphate (R11372, EC 4.6.1.17). Catalysed by cyclic pyranopterin monophosphate synthase: moaC (C6V80_06210).
3) Precursor Z => Molybdopterin. Precursor Z + 2 Thiocarboxy-[sulfur-carrier protein] <=> Molybdopterin + 2 Sulfur-carrier protein (R09395, EC 2.8.1.12). Catalysed by molybdopterin synthase catalytic subunit: C6V80_00495.
4) Molybdopterin => Adenylated molybdopterin. ATP + Molybdopterin <=> Diphosphate + Adenylated molybdopterin (R09726, EC 2.7.7.75). Catalysed by molybdopterin adenylyltransferase: C6V80_04445.
5) Adenylated molybdopterin => Molybdoenzyme molybdenum cofactor. Adenylated molybdopterin + Molybdate <=> Molybdoenzyme molybdenum cofactor + AMP + H2O (R09735, EC 2.10.1.1). Catalysed by molybdopterin molybdotransferase: C6V80_00500.

[Menaquinone biosynthesis, modified futalosine pathway (module M00931, complete in this genome)]
1) Chorismate => 3-[(1-Carboxyvinyl)oxy]benzoate. Chorismate <=> 3-[(1-Carboxyvinyl)oxy]benzoate + H2O (R10666, EC 4.2.1.151). Catalysed by chorismate dehydratase: C6V80_00485.
2) 3-[(1-Carboxyvinyl)oxy]benzoate => 6-Amino-6-deoxyfutalosine. S-Adenosyl-L-methionine + 3-[(1-Carboxyvinyl)oxy]benzoate + H2O <=> 6-Amino-6-deoxyfutalosine + L-Methionine + HCO3- (R10667, EC 2.5.1.120). Catalysed by aminodeoxyfutalosine synthase: mqnE (C6V80_07275).
3) 6-Amino-6-deoxyfutalosine => Dehypoxanthine futalosine. 6-Amino-6-deoxyfutalosine + H2O <=> Dehypoxanthine futalosine + Adenine (R10668, EC 3.2.2.30). Catalysed by adenosylhomocysteine/aminodeoxyfutalosine nucleosidase: C6V80_06455.
4) Dehypoxanthine futalosine => Cyclic dehypoxanthine futalosine. Dehypoxanthine futalosine + S-Adenosyl-L-methionine <=> Cyclic dehypoxanthine futalosine + 5'-Deoxyadenosine + L-Methionine (R08588, EC 1.21.98.1). Catalysed by cyclic dehypoxanthinyl futalosine synthase: C6V80_05480.
5) Cyclic dehypoxanthine futalosine => 1,4-Dihydroxy-6-naphthoate. Cyclic dehypoxanthine futalosine <=> 1,4-Dihydroxy-6-naphthoate + Glycerone (R08589, EC 4.1.99.29). Catalysed by 5,8-dihydroxy-2-naphthoate synthase: C6V80_01690.

[Adenine ribonucleotide biosynthesis, IMP => ADP,ATP (module M00049, complete in this genome)]
1) IMP => N6-(1,2-Dicarboxyethyl)-AMP. GTP + IMP + L-Aspartate <=> GDP + Orthophosphate + N6-(1,2-Dicarboxyethyl)-AMP (R01135, EC 6.3.4.4). Catalysed by adenylosuccinate synthase: C6V80_08770.
2) N6-(1,2-Dicarboxyethyl)-AMP => AMP. N6-(1,2-Dicarboxyethyl)-AMP <=> Fumarate + AMP (R01083, EC 4.3.2.2). Catalysed by adenylosuccinate lyase: C6V80_09375.
3) AMP => ADP. ATP + AMP <=> 2 ADP (R00127, EC 2.7.4.3). Catalysed by adenylate kinase: C6V80_04765.
4) ADP => ATP. ATP + NDP <=> ADP + Nucleoside triphosphate (R00331, EC 2.7.4.6). Catalysed by nucleoside-diphosphate kinase: C6V80_02135.

[Lipoic acid biosynthesis, plants and bacteria, octanoyl-ACP => dihydrolipoyl-E2/H (module M00881, complete in this genome)]
1) Octanoyl-[acp] => [Lipoyl-carrier protein E2]-N6-octanoyl-L-lysine. Octanoyl-[acp] + Lipoyl-carrier protein E2 <=> [Lipoyl-carrier protein E2]-N6-octanoyl-L-lysine + Acyl-carrier protein (R12427, EC 2.3.1.181). Catalysed by lipoyl(octanoyl) transferase: C6V80_04600.
2) [Lipoyl-carrier protein E2]-N6-octanoyl-L-lysine => Enzyme N6-(dihydrolipoyl)lysine. [Lipoyl-carrier protein E2]-N6-octanoyl-L-lysine + [Fe-S] cluster scaffold protein carrying a [4Fe-4S]2+ cluster + 2 S-Adenosyl-L-methionine + 2 Reduced [2Fe-2S] ferredoxin + 8 H+ <=> Enzyme N6-(dihydrolipoyl)lysine + [Fe-S] cluster scaffold protein + 2 Hydrogen sulfide + 4 Fe2+ + 2 L-Methionine + 2 5'-Deoxyadenosine + 2 Oxidized [2Fe-2S] ferredoxin (R12423, EC 2.8.1.8). Catalysed by lipoyl synthase: C6V80_04595.
3) From the substrate of step 1: Octanoyl-[acp] => [Glycine cleavage system H]-N6-octanoyl-L-lysine. Octanoyl-[acp] + Glycine cleavage system H <=> [Glycine cleavage system H]-N6-octanoyl-L-lysine + Acyl-carrier protein (R12428, EC 2.3.1.181). Catalysed by lipoyl(octanoyl) transferase: C6V80_04600.
4) [Glycine cleavage system H]-N6-octanoyl-L-lysine => Dihydrolipoylprotein. [Glycine cleavage system H]-N6-octanoyl-L-lysine + [Fe-S] cluster scaffold protein carrying a [4Fe-4S]2+ cluster + 2 S-Adenosyl-L-methionine + 2 Reduced [2Fe-2S] ferredoxin + 8 H+ <=> Dihydrolipoylprotein + [Fe-S] cluster scaffold protein + 2 Hydrogen sulfide + 4 Fe2+ + 2 L-Methionine + 2 5'-Deoxyadenosine + 2 Oxidized [2Fe-2S] ferredoxin (R12424, EC 2.8.1.8). Catalysed by lipoyl synthase: C6V80_04595.

[Pimeloyl-ACP biosynthesis, BioC-BioH pathway, malonyl-ACP => pimeloyl-ACP (module M00572, partly present)]
1) Malonyl-[acyl-carrier protein] => Malonyl-[acp] methyl ester. S-Adenosyl-L-methionine + Malonyl-[acyl-carrier protein] <=> S-Adenosyl-L-homocysteine + Malonyl-[acp] methyl ester (R09543, EC 2.1.1.197). Catalysed by malonyl-CoA O-methyltransferase: C6V80_00305.
2) Malonyl-[acp] methyl ester => 3-Ketoglutaryl-[acp] methyl ester. Malonyl-[acp] methyl ester + Malonyl-[acyl-carrier protein] <=> 3-Ketoglutaryl-[acp] methyl ester + CO2 + Acyl-carrier protein (R10115, EC 2.3.1.179). Catalysed by 3-oxoacyl-[acyl-carrier-protein] synthase II: C6V80_02455.
3) 3-Ketoglutaryl-[acp] methyl ester => 3-Hydroxyglutaryl-[acp] methyl ester. 3-Ketoglutaryl-[acp] methyl ester + NADPH + H+ <=> 3-Hydroxyglutaryl-[acp] methyl ester + NADP+ (R10116, EC 1.1.1.100). Catalysed by 3-oxoacyl-[acyl-carrier protein] reductase: fabG (C6V80_02445).
4) 3-Hydroxyglutaryl-[acp] methyl ester => Enoylglutaryl-[acp] methyl ester. 3-Hydroxyglutaryl-[acp] methyl ester <=> Enoylglutaryl-[acp] methyl ester + H2O (R10117, EC 4.2.1.59). Catalysed by 3-hydroxyacyl-[acyl-carrier-protein] dehydratase: fabZ (C6V80_00130).
5) Enoylglutaryl-[acp] methyl ester => Glutaryl-[acp] methyl ester. Enoylglutaryl-[acp] methyl ester + NADPH + H+ <=> Glutaryl-[acp] methyl ester + NADP+ (R10118, EC 1.3.1.10). Catalysed by enoyl-[acyl-carrier protein] reductase I: fabI (C6V80_07485).
6) Glutaryl-[acp] methyl ester => 3-Ketopimeloyl-[acp] methyl ester. Glutaryl-[acp] methyl ester + Malonyl-[acyl-carrier protein] <=> 3-Ketopimeloyl-[acp] methyl ester + CO2 + Acyl-carrier protein (R10119, EC 2.3.1.179). Catalysed by 3-oxoacyl-[acyl-carrier-protein] synthase II: C6V80_02455.
7) 3-Ketopimeloyl-[acp] methyl ester => 3-Hydroxypimeloyl-[acp] methyl ester. 3-Ketopimeloyl-[acp] methyl ester + NADPH + H+ <=> 3-Hydroxypimeloyl-[acp] methyl ester + NADP+ (R10120, EC 1.1.1.100). Catalysed by 3-oxoacyl-[acyl-carrier protein] reductase: fabG.
8) 3-Hydroxypimeloyl-[acp] methyl ester => Enoylpimeloyl-[acp] methyl ester. 3-Hydroxypimeloyl-[acp] methyl ester <=> Enoylpimeloyl-[acp] methyl ester + H2O (R10121, EC 4.2.1.59). Catalysed by 3-hydroxyacyl-[acyl-carrier-protein] dehydratase: fabZ.
9) Enoylpimeloyl-[acp] methyl ester => Pimeloyl-[acyl-carrier protein] methyl ester. Enoylpimeloyl-[acp] methyl ester + NADPH + H+ <=> Pimeloyl-[acyl-carrier protein] methyl ester + NADP+ (R10122, EC 1.3.1.10). Catalysed by enoyl-[acyl-carrier protein] reductase I: fabI.
10) Pimeloyl-[acyl-carrier protein] methyl ester => Pimeloyl-[acyl-carrier protein]. Reaction R09725. No gene is listed for this step.

[Heme biosynthesis, bacteria, glutamyl-tRNA => coproporphyrin III => heme (module M00926, partly present)]
1) L-Glutamyl-tRNA(Glu) => (S)-4-Amino-5-oxopentanoate. Reaction R04109 (C6V80_06665), as in step 2 of module M00121.
2) (S)-4-Amino-5-oxopentanoate => 5-Aminolevulinate. Reaction R02272 (hemL), as in step 3 of module M00121.
3) 5-Aminolevulinate => Porphobilinogen. Reaction R00036 (hemB), as in step 4 of module M00121.
4) Porphobilinogen => Hydroxymethylbilane. Reaction R00084 (hemC), as in step 5 of module M00121.
5) Hydroxymethylbilane => Uroporphyrinogen III. Reaction R03165 (C6V80_04960), as in step 6 of module M00121.
6) Uroporphyrinogen III => Coproporphyrinogen III. Reaction R03197 (C6V80_06660), as in step 7 of module M00121.
7) Coproporphyrinogen III => Coproporphyrin III. Coproporphyrinogen III + 3 Oxygen <=> Coproporphyrin III + 3 Hydrogen peroxide (R04178, EC 1.3.3.15). Catalysed by protoporphyrinogen/coproporphyrinogen III oxidase: hemG.
8) Coproporphyrin III => Fe-coproporphyrin III. Fe-coproporphyrin III + 2 H+ <=> Coproporphyrin III + Fe2+ (R11329, EC 4.99.1.9). Catalysed by protoporphyrin/coproporphyrin ferrochelatase: hemH.
9) Fe-coproporphyrin III => Heme. Reaction R11522. No gene is listed for this step.

[De novo pyrimidine biosynthesis, glutamine (+ PRPP) => UMP (module M00051, partly present)]
1) L-Glutamine => Carbamoyl phosphate. 2 ATP + L-Glutamine + HCO3- + H2O <=> 2 ADP + Orthophosphate + L-Glutamate + Carbamoyl phosphate (R00575, EC 6.3.5.5). Catalysed by carbamoyl-phosphate synthase large subunit: carB (C6V80_00715), C6V80_03345, C6V80_08605; carbamoyl-phosphate synthase small subunit: carA (C6V80_00690).
2) Carbamoyl phosphate => N-Carbamoyl-L-aspartate. Carbamoyl phosphate + L-Aspartate <=> Orthophosphate + N-Carbamoyl-L-aspartate (R01397, EC 2.1.3.2). Catalysed by aspartate carbamoyltransferase catalytic subunit: C6V80_02290.
3) N-Carbamoyl-L-aspartate => (S)-Dihydroorotate. (S)-Dihydroorotate + H2O <=> N-Carbamoyl-L-aspartate (R01993, EC 3.5.2.3). Catalysed by dihydroorotase: C6V80_05775, pyrC (C6V80_09480).
4) (S)-Dihydroorotate => Orotate. (S)-Dihydroorotate + Quinone <=> Orotate + Hydroquinone (R01868, EC 1.3.5.2). Catalysed by dihydroorotate dehydrogenase: pyrD (C6V80_05170).
5) Orotate + 5-Phospho-alpha-D-ribose 1-diphosphate => Orotidine 5'-phosphate. Orotidine 5'-phosphate + Diphosphate <=> Orotate + 5-Phospho-alpha-D-ribose 1-diphosphate (R01870, EC 2.4.2.10). Catalysed by orotate phosphoribosyltransferase: C6V80_00285.
6) Orotidine 5'-phosphate => UMP. Orotidine 5'-phosphate <=> UMP + CO2 (R00965, EC 4.1.1.23). Catalysed by orotidine-5'-phosphate decarboxylase: pyrF (C6V80_00215).

[C1-unit interconversion, prokaryotes (module M00140, partly present)]
1) Tetrahydrofolate => 5,10-Methylenetetrahydrofolate. 5,10-Methylenetetrahydrofolate + Glycine + H2O <=> Tetrahydrofolate + L-Serine (R00945, EC 2.1.2.1). Catalysed by glycine hydroxymethyltransferase: C6V80_05460.
2) 5,10-Methylenetetrahydrofolate <=> 5,10-Methenyltetrahydrofolate. 5,10-Methylenetetrahydrofolate + NADP+ <=> 5,10-Methenyltetrahydrofolate + NADPH (R01220, EC 1.5.1.5). Catalysed by methylenetetrahydrofolate dehydrogenase (NADP+) / methenyltetrahydrofolate cyclohydrolase: folD (C6V80_02775).
3) 5,10-Methenyltetrahydrofolate <=> 10-Formyltetrahydrofolate. 5,10-Methenyltetrahydrofolate + H2O <=> 10-Formyltetrahydrofolate + H+ (R01655, EC 3.5.4.9). Catalysed by methylenetetrahydrofolate dehydrogenase (NADP+) / methenyltetrahydrofolate cyclohydrolase: folD.
4) 10-Formyltetrahydrofolate => Tetrahydrofolate. Reaction R00943. No gene is listed for this step.

[Thiamine biosynthesis, archaea, AIR (+ NAD+) => TMP/TPP (module M00896, partly present)]
1) Glycine + NAD+ => ADP-5-ethyl-4-methylthiazole-2-carboxylate. Reaction R12026. No gene is listed for this step.
2) ADP-5-ethyl-4-methylthiazole-2-carboxylate => 2-(2-Carboxy-4-methylthiazol-5-yl)ethyl phosphate. Reaction R10711. No gene is listed for this step.
3) New starting compound: Aminoimidazole ribotide => 4-Amino-2-methyl-5-(phosphooxymethyl)pyrimidine. Aminoimidazole ribotide + S-Adenosyl-L-methionine <=> 4-Amino-2-methyl-5-(phosphooxymethyl)pyrimidine + 5'-Deoxyadenosine + L-Methionine + Formate + CO (R03472, EC 4.1.99.17). Catalysed by phosphomethylpyrimidine synthase: thiC (C6V80_06380).
4) 4-Amino-2-methyl-5-(phosphooxymethyl)pyrimidine => 4-Amino-5-hydroxymethyl-2-methylpyrimidine diphosphate. Reaction R04509. No gene is listed for this step.
5) 4-Amino-5-hydroxymethyl-2-methylpyrimidine diphosphate + 2-(2-Carboxy-4-methylthiazol-5-yl)ethyl phosphate => Thiamin monophosphate. 4-Amino-5-hydroxymethyl-2-methylpyrimidine diphosphate + 2-(2-Carboxy-4-methylthiazol-5-yl)ethyl phosphate <=> Thiamin monophosphate + Diphosphate + CO2 (R10712, EC 2.5.1.3). Catalysed by thiamine-phosphate pyrophosphorylase: C6V80_00195, C6V80_08035.
6) Thiamin monophosphate => Thiamin diphosphate. ATP + Thiamin monophosphate <=> ADP + Thiamin diphosphate (R00617, EC 2.7.4.16). Catalysed by thiamine-monophosphate kinase: C6V80_03070.

[Further reactions]
- 1-Deoxy-D-xylulose 5-phosphate + Iminoglycine + Thiocarboxy-[sulfur-carrier protein] => 2-[(2R,5Z)-2-Carboxy-4-methylthiazol-5(2H)-ylidene]ethyl phosphate. 1-Deoxy-D-xylulose 5-phosphate + Iminoglycine + Thiocarboxy-[sulfur-carrier protein] <=> 2-[(2R,5Z)-2-Carboxy-4-methylthiazol-5(2H)-ylidene]ethyl phosphate + Sulfur-carrier protein + 2 H2O (R10247, EC 2.8.1.10). Catalysed by thiazole synthase: C6V80_00375.
- Demethylmenaquinol => Menaquinol. Demethylmenaquinol + S-Adenosyl-L-methionine <=> Menaquinol + S-Adenosyl-L-homocysteine (R09736, EC 2.1.1.163). Catalysed by demethylmenaquinone methyltransferase / 2-methoxy-6-polyprenyl-1,4-benzoquinol methylase: C6V80_01825, ubiE (C6V80_06480).
- 4-Hydroxybenzoate + all-trans-Polyprenyl diphosphate => 4-Hydroxy-3-polyprenylbenzoate. all-trans-Polyprenyl diphosphate + 4-Hydroxybenzoate <=> 4-Hydroxy-3-polyprenylbenzoate + Diphosphate (R05000, EC 2.5.1.39). Catalysed by 4-hydroxybenzoate polyprenyltransferase: C6V80_07735.
- 4-Hydroxy-3-polyprenylbenzoate => 2-Polyprenylphenol. 2-Polyprenylphenol + CO2 <=> 4-Hydroxy-3-polyprenylbenzoate (R04985, EC 4.1.1.98). Catalysed by 4-hydroxy-3-polyprenylbenzoate decarboxylase: C6V80_03775; flavin prenyltransferase: C6V80_05900.
- 2-Methoxy-6-all-trans-polyprenyl-1,4-benzoquinol => 5-Methoxy-2-methyl-3-(all-trans-polyprenyl)benzene-1,4-diol. S-Adenosyl-L-methionine + 2-Methoxy-6-all-trans-polyprenyl-1,4-benzoquinol <=> S-Adenosyl-L-homocysteine + 5-Methoxy-2-methyl-3-(all-trans-polyprenyl)benzene-1,4-diol (R09737, EC 2.1.1.201). Catalysed by demethylmenaquinone methyltransferase / 2-methoxy-6-polyprenyl-1,4-benzoquinol methylase: C6V80_01825, ubiE.
- 7,8-Dihydroneopterin => 6-(Hydroxymethyl)-7,8-dihydropterin. 7,8-Dihydroneopterin <=> Glycolaldehyde + 6-(Hydroxymethyl)-7,8-dihydropterin (R03504, EC 4.1.2.25). Catalysed by 7,8-dihydroneopterin aldolase/epimerase/oxygenase: C6V80_08070.
- 6-(Hydroxymethyl)-7,8-dihydropterin => Dihydropteroate. 6-(Hydroxymethyl)-7,8-dihydropterin + 4-Aminobenzoate <=> Dihydropteroate + H2O (R03066, EC 2.5.1.15). Catalysed by dihydropteroate synthase: folP (C6V80_04325).
- 6-Hydroxymethyl-7,8-dihydropterin diphosphate => Dihydropteroate. 6-Hydroxymethyl-7,8-dihydropterin diphosphate + 4-Aminobenzoate <=> Diphosphate + Dihydropteroate (R03067, EC 2.5.1.15). Catalysed by dihydropteroate synthase: folP.
- Dihydropteroate => Dihydrofolate. ATP + Dihydropteroate + L-Glutamate <=> ADP + Orthophosphate + Dihydrofolate (R02237, EC 6.3.2.12, 6.3.2.17). Catalysed by dihydrofolate synthase / folylpolyglutamate synthase: C6V80_01065.
- D-Glucose 1-phosphate => UDP-glucose. UTP + D-Glucose 1-phosphate <=> Diphosphate + UDP-glucose (R00289, EC 2.7.7.9). Catalysed by UTP--glucose-1-phosphate uridylyltransferase: galU (C6V80_00815).
- UDP-glucose => UDP-glucuronate. UDP-glucose + H2O + 2 NAD+ <=> UDP-glucuronate + 2 NADH + 2 H+ (R00286, EC 1.1.1.22). Catalysed by UDPglucose 6-dehydrogenase: C6V80_08745.
- O-Phospho-4-hydroxy-L-threonine => 2-Amino-3-oxo-4-phosphonooxybutyrate. O-Phospho-4-hydroxy-L-threonine + NAD+ <=> 2-Amino-3-oxo-4-phosphonooxybutyrate + NADH + H+ (R05681, EC 1.1.1.262). Catalysed by 4-hydroxythreonine-4-phosphate dehydrogenase: C6V80_04260.
- 2-Amino-3-oxo-4-phosphonooxybutyrate => 3-Amino-2-oxopropyl phosphate. 2-Amino-3-oxo-4-phosphonooxybutyrate <=> 3-Amino-2-oxopropyl phosphate + CO2 (R07406, EC 1.1.1.262). Catalysed by 4-hydroxythreonine-4-phosphate dehydrogenase: C6V80_04260.
- 3-Amino-2-oxopropyl phosphate => Pyridoxine phosphate. 3-Amino-2-oxopropyl phosphate + 1-Deoxy-D-xylulose 5-phosphate <=> Pyridoxine phosphate + Orthophosphate + 2 H2O (R05838, EC 2.6.99.2). Catalysed by pyridoxine 5-phosphate synthase: C6V80_04425.
- 6-Amino-6-deoxyfutalosine => Futalosine. 6-Amino-6-deoxyfutalosine + H2O <=> Futalosine + Ammonia (R10695, EC 3.5.4.40). Catalysed by aminodeoxyfutalosine deaminase: C6V80_06825.
- 8-Amino-7-(carboxyamino)nonanoate => Dethiobiotin. 8-Amino-7-(carboxyamino)nonanoate + ATP <=> Dethiobiotin + ADP + Orthophosphate (R12934, EC 6.3.3.3). Catalysed by dethiobiotin synthetase: bioD.
- Chorismate => 4-Amino-4-deoxychorismate. Chorismate + L-Glutamine <=> 4-Amino-4-deoxychorismate + L-Glutamate (R01716, EC 2.6.1.85). Catalysed by para-aminobenzoate synthetase component I: C6V80_02285.
- 4-Amino-4-deoxychorismate => 4-Aminobenzoate. 4-Amino-4-deoxychorismate <=> 4-Aminobenzoate + Pyruvate (R05553, EC 4.1.3.38). Catalysed by 4-amino-4-deoxychorismate lyase: C6V80_02270.
- GTP => 7,8-Dihydroneopterin 3'-triphosphate. GTP + H2O <=> 7,8-Dihydroneopterin 3'-triphosphate + Formate (R00424, EC 3.5.4.16). Catalysed by GTP cyclohydrolase IA: C6V80_06340; GTP cyclohydrolase I: C6V80_07940.
- 7,8-Dihydroneopterin 3'-triphosphate => 6-Pyruvoyltetrahydropterin. 7,8-Dihydroneopterin 3'-triphosphate <=> 6-Pyruvoyltetrahydropterin + Triphosphate (R04286, EC 4.2.3.12). Catalysed by 6-pyruvoyltetrahydropterin/6-carboxytetrahydropterin synthase: C6V80_07610.
- 4-Methyl-5-(2-phosphooxyethyl)thiazole + 4-Amino-5-hydroxymethyl-2-methylpyrimidine diphosphate => Thiamin monophosphate. 4-Amino-5-hydroxymethyl-2-methylpyrimidine diphosphate + 4-Methyl-5-(2-phosphooxyethyl)thiazole <=> Diphosphate + Thiamin monophosphate (R03223, EC 2.5.1.3). Catalysed by thiamine-phosphate pyrophosphorylase: C6V80_00195, C6V80_08035.
- NAD+ => NADP+. ATP + NAD+ <=> ADP + NADP+ (R00104, EC 2.7.1.23). Catalysed by NAD+ kinase: C6V80_04795.
- 6-Hydroxymethyl-7,8-dihydropterin diphosphate => N-[(7,8-Dihydropterin-6-yl)methyl]-4-(beta-D-ribofuranosyl)aniline 5'-phosphate. 6-Hydroxymethyl-7,8-dihydropterin diphosphate + 4-(beta-D-Ribofuranosyl)aniline 5'-phosphate <=> N-[(7,8-Dihydropterin-6-yl)methyl]-4-(beta-D-ribofuranosyl)aniline 5'-phosphate + Diphosphate (R10339, EC 2.5.1.105). Catalysed by 7,8-dihydropterin-6-yl-methyl-4-(beta-D-ribofuranosyl)aminobenzene 5'-phosphate synthase: C6V80_09450.
- Tetrahydrofolate <=> THF-L-glutamate. ATP + Tetrahydrofolate + L-Glutamate <=> ADP + Orthophosphate + THF-L-glutamate (R00942, EC 6.3.2.17). Catalysed by dihydrofolate synthase / folylpolyglutamate synthase: C6V80_01065.
- UDP-glucuronate <=> UDP-D-galacturonate (R01385, EC 5.1.3.6). Catalysed by UDP-glucuronate 4-epimerase: C6V80_08740.
- Enzyme N6-(dihydrolipoyl)lysine <=> Enzyme N6-(lipoyl)lysine. Enzyme N6-(dihydrolipoyl)lysine + NAD+ <=> Enzyme N6-(lipoyl)lysine + NADH + H+ (R07618, EC 1.8.1.4). Catalysed by dihydrolipoyl dehydrogenase: C6V80_04560.
- L-Methionine => S-Adenosyl-L-methionine. Orthophosphate + Diphosphate + S-Adenosyl-L-methionine <=> ATP + L-Methionine + H2O (R00177, EC 2.5.1.6). Catalysed by S-adenosylmethionine synthetase: C6V80_02150.
- L-Cysteine => [Enzyme]-S-sulfanylcysteine. [Enzyme]-cysteine + L-Cysteine <=> [Enzyme]-S-sulfanylcysteine + L-Alanine (R07460, EC 2.8.1.7). Catalysed by cysteine desulfurase: C6V80_05980.
- THF-polyglutamate <=> THF-polyglutamate. ATP + THF-polyglutamate(n) + L-Glutamate <=> ADP + Orthophosphate + THF-polyglutamate(n+1) (R04241, EC 6.3.2.17). Catalysed by dihydrofolate synthase / folylpolyglutamate synthase: C6V80_01065.

[Other genes on the map]
- folK (C6V80_06810): 2-amino-4-hydroxy-6-hydroxymethyldihydropteridine diphosphokinase [K00950; EC 2.7.6.3]

[Modules complete in this genome]
- Riboflavin biosynthesis, plants and bacteria, GTP => riboflavin/FMN/FAD (M00125)
- Adenine ribonucleotide biosynthesis, IMP => ADP,ATP (M00049)
- Pyrimidine ribonucleotide biosynthesis, UMP => UDP/UTP,CDP/CTP (M00052)
- NAD biosynthesis, aspartate => quinolinate => NAD (M00115)
- Pantothenate biosynthesis, valine/L-aspartate => pantothenate (M00119)
- Coenzyme A biosynthesis, pantothenate => CoA (M00120)
- Heme biosynthesis, plants and bacteria, glutamate => heme (M00121)
- Biotin biosynthesis, pimeloyl-ACP/CoA => biotin (M00123)
- Lipoic acid biosynthesis, plants and bacteria, octanoyl-ACP => dihydrolipoyl-E2/H (M00881)
- Molybdenum cofactor biosynthesis, GTP => molybdenum cofactor (M00880)
- Menaquinone biosynthesis, modified futalosine pathway (M00931)
